Pathway: Fructose and mannose metabolism - Staphylococcus aureus subsp. aureus ST228/10497 (MRSA)
KEGG pathway sauj00051
Organism: Staphylococcus aureus subsp. aureus ST228/10497 (MRSA) (Prokaryotes > Bacteria > Bacilli > Staphylococcus)
Projected from a reference pathway through KEGG orthologs, so not all of it need apply to this organism.
Class: Metabolism > Carbohydrate metabolism

## Reactions
- D-Fructose 6-phosphate <=> D-Mannose 6-phosphate. D-Mannose 6-phosphate <=> D-Fructose 6-phosphate (R00772, EC 5.3.1.8). Catalysed by mannose-6-phosphate isomerase: pmi2 (SAI2T2_1015800), pmi (SAI2T2_1019800).
- D-Fructose => D-Fructose 6-phosphate. ATP + D-Fructose <=> ADP + D-Fructose 6-phosphate (R00760, EC 2.7.1.4). Catalysed by fructokinase: SAI2T2_1014980.
- D-Fructose 6-phosphate => D-Fructose 1,6-bisphosphate. ATP + D-Fructose 6-phosphate <=> ADP + D-Fructose 1,6-bisphosphate (R00756, EC 2.7.1.11). Catalysed by 6-phosphofructokinase 1: pfkA (SAI2T2_1012400).
- D-Fructose 1,6-bisphosphate => D-Fructose 6-phosphate. D-Fructose 1,6-bisphosphate + H2O <=> D-Fructose 6-phosphate + Orthophosphate (R00762, EC 3.1.3.11). Catalysed by fructose-1,6-bisphosphatase III: fbp (SAI2T2_1018740).
- D-Fructose 1,6-bisphosphate <=> D-Glyceraldehyde 3-phosphate. D-Fructose 1,6-bisphosphate <=> Glycerone phosphate + D-Glyceraldehyde 3-phosphate (R01068, EC 4.1.2.13). Catalysed by fructose-bisphosphate aldolase, class I: fda (SAI2T2_1019470); fructose-bisphosphate aldolase, class II: SAI2T2_1015660.
- D-Glyceraldehyde 3-phosphate <=> Glycerone phosphate (R01015, EC 5.3.1.1). Catalysed by triosephosphate isomerase (TIM): tpi (SAI2T2_1006100).
- D-Fructose 1-phosphate <=> Glycerone phosphate + D-Glyceraldehyde (R02568, EC 4.1.2.13). Catalysed by fructose-bisphosphate aldolase, class I: fda; fructose-bisphosphate aldolase, class II: SAI2T2_1015660.
- D-Fructose 1-phosphate => D-Fructose 1,6-bisphosphate. ATP + D-Fructose 1-phosphate <=> ADP + D-Fructose 1,6-bisphosphate (R13203, EC 2.7.1.56). Catalysed by 1-phosphofructokinase: fruB (SAI2T2_1005410).
- D-Fructose => D-Fructose 1-phosphate. Protein N(pi)-phospho-L-histidine + D-Fructose <=> Protein histidine + D-Fructose 1-phosphate (R03232, EC 2.7.1.202). Catalysed by fructose PTS system EIIBC or EIIC component: fruA (SAI2T2_1005420).
- D-Mannose => D-Mannose 6-phosphate. Protein N(pi)-phospho-L-histidine + D-Mannose <=> Protein histidine + D-Mannose 6-phosphate (R02630, EC 2.7.1.191). Catalysed by mannose PTS system EIIBCA component: SAI2T2_1019790.
- D-Sorbitol <=> D-Fructose. D-Sorbitol + NAD+ <=> D-Fructose + NADH + H+ (R00875, EC 1.1.1.14). Catalysed by L-iditol 2-dehydrogenase: SAI2T2_1001900, SAI2T2_1001910.
- D-Mannitol 1-phosphate <=> D-Fructose 6-phosphate. D-Mannitol 1-phosphate + NAD+ <=> D-Fructose 6-phosphate + NADH + H+ (R00758, EC 1.1.1.17). Catalysed by mannitol-1-phosphate 5-dehydrogenase: mtlD (SAI2T2_1015950).
- Mannitol => D-Mannitol 1-phosphate. Protein N(pi)-phospho-L-histidine + Mannitol <=> Protein histidine + D-Mannitol 1-phosphate (R02704, EC 2.7.1.197). Catalysed by mannitol PTS system EIICBA or EIICB component: mtlA (SAI2T2_1015930).
